Amino sugar and nucleotide sugar metabolism in an organism or community that the file does not name
Subsystem of gapfilled_cpd11462_c0 (C-CoMP-STC/GEM-mit1002), a genome-scale metabolic model of an organism or community that the file does not name. It holds 11 reactions and 9 genes.
The model file names no subsystems; reactions are grouped by the subsystem or pathway that their identifiers have in BiGG, VMH, KEGG or MetaCyc, so a group may be only a fragment of its pathway.

reaction | equation | compartment | EC | gene rule | PMID
N-acetylmuramate 6-phosphate hydro-lyase (N-acetyl-D-glucosamine 6-phosphate forming) | H2O + MurNAc 6-phosphate <=> H+ + D-Lactate + N-Acetyl-D-glucosamine 6-phosphate | cytosol | 4.2.1.126 | 526 | -
N-Acetyl-D-glucosamine-6-phosphate amidohydrolase | H2O + N-Acetyl-D-glucosamine 6-phosphate <=> Acetate + D-Glucosamine phosphate | cytosol | 3.5.1.25 | 887 | -
D-Glucosamine 1-phosphate 1,6-phosphomutase | D-Glucosamine1-phosphate <=> D-Glucosamine phosphate | cytosol | 5.4.2.10 | 1790 | -
ATP:D-glucosamine 6-phosphotransferase | ATP + GLUM <=> ADP + H+ + D-Glucosamine phosphate | cytosol | 2.7.1.1, 2.7.1.8 | - | -
ATP:N-acetyl-D-glucosamine 6-phosphotransferase | ATP + N-Acetyl-D-glucosamine <=> ADP + H+ + N-Acetyl-D-glucosamine 6-phosphate | cytosol | 2.7.1.59 | - | -
phosphoenolpyruvate:N-acetyl-D-mannosamine C-(1-carboxyvinyl)transferase (phosphate-hydrolysing, 2-carboxy-2-oxoethyl-forming) | H2O + Phosphoenolpyruvate + N-Acetyl-D-mannosamine => Phosphate + Neu5Ac | cytosol | 2.5.1.56, 4.1.3.19 | 1045 | -
UDP-N-acetylmuramate:NADP+ oxidoreductase | NADP + UDP-MurNAc <=> NADPH + H+ + UDP-N-acetylglucosamine enolpyruvate | cytosol | 1.1.1.158, 1.3.1.98 | 3424 | -
chitobiose N-acetylglucosaminohydrolase | H2O + Chitobiose => 2 N-Acetyl-D-glucosamine | cytosol | 3.2.1.52 | 1578 or 523 | -
Acetyl-CoA:D-glucosamine-1-phosphate N-acetyltransferase | Acetyl-CoA + D-Glucosamine1-phosphate => CoA + H+ + N-Acetyl-D-glucosamine1-phosphate | cytosol | 2.3.1.157 | 3778 and 3778 | -
UTP:N-acetyl-alpha-D-glucosamine-1-phosphate uridylyltransferase | UTP + N-Acetyl-D-glucosamine1-phosphate => PPi + UDP-N-acetylglucosamine | cytosol | 2.7.7.23 | 3778 and 3778 | -
Phosphoenolpyruvate:UDP-N-acetyl-D-glucosamine 1-carboxyvinyl-transferase | UDP-N-acetylglucosamine + Phosphoenolpyruvate => Phosphate + UDP-N-acetylglucosamine enolpyruvate | cytosol | 2.5.1.7 | 820 | -